AGORA2 Bacillus mycoides CER057: genome-scale metabolic model of Bacillus mycoides CER057 (version 2.01)
AGORA2 reconstructs the metabolism of human-associated microbes: drafts from KBase/ModelSEED refined with the DEMETER pipeline (Heinken et al. 2023, PMID 36658342).

The model has 1995 reactions, 1848 metabolites and 1831 genes. Metabolites by compartment: cytosol 1668, extracellular space 180.

Subsystems (reactions, genes):
- Glycerophospholipid metabolism: 203, 93
- Exchange/demand reaction: 199, 131
- Transport, extracellular: 185, 255
- Fatty acid synthesis: 127, 35
- Cell wall biosynthesis: 79, 66
- Nucleotide interconversion: 77, 77
- Arginine and proline metabolism: 48, 86
- Valine, leucine, and isoleucine metabolism: 46, 64
- Xenobiotics metabolism: 40, 52
- Methionine and cysteine metabolism: 38, 76
- Flavonoid, isoflavonoid, and polyphenol metabolism: 37, 25
- Glycolysis/gluconeogenesis: 36, 68
- Reactions with no subsystem: 30, 72
- Folate metabolism: 29, 43
- Ubiquinone and other terpenoid-quinone biosynthesis: 26, 18
- Citric acid cycle: 25, 33
- Glycine, serine, alanine, and threonine metabolism: 25, 40
- Starch and sucrose metabolism: 24, 23
- Pyruvate metabolism: 23, 49
- Pentose phosphate pathway: 22, 35
- Pyrimidine catabolism: 21, 30
- Pyrimidine synthesis: 21, 22
- Biotin metabolism: 20, 16
- Histidine metabolism: 20, 35
- Miscellaneous: 20, 55
- Peptide metabolism: 19, 10
- Tryptophan metabolism: 19, 45
- NAD metabolism: 18, 29
- Terpenoid backbone biosynthesis: 18, 21
- Phenylalanine metabolism: 18, 38
- Lysine metabolism: 17, 33
- Thiamine metabolism: 17, 25
- Purine catabolism: 16, 33
- Glutamate metabolism: 16, 27
- Propanoate metabolism: 15, 38
- Pentose and glucuronate interconversions: 15, 27
- Fatty acid oxidation: 15, 31
- Fructose and mannose metabolism: 15, 29
- Alanine and aspartate metabolism: 15, 33
- Glyoxylate and dicarboxylate metabolism: 14, 25
- Aminosugar metabolism: 14, 31
- Butanoate metabolism: 13, 24
- Vitamin B2 metabolism: 13, 15
- CoA synthesis: 12, 18
- Vitamin B12 metabolism: 12, 10
- Sulfur metabolism: 12, 28
- Urea cycle: 11, 18
- Purine synthesis: 11, 13
- Vitamin B6 metabolism: 10, 12
- Heme synthesis: 10, 17
- Tyrosine metabolism: 9, 42
- Beta-alanine metabolism: 9, 23
- Drug metabolism: 8, 9
- Glutathione metabolism: 8, 13
- Nucleotide sugar metabolism: 7, 11
- Galactose metabolism: 7, 19
- Sphingolipid metabolism: 6, 9
- Nitrogen metabolism: 6, 5
- Inositol phosphate metabolism: 6, 4
- Aminobenzoate degradation: 5, 15
- Plant polysaccharide degradation: 5, 4
- N-glycan degradation: 5, 4
- Ascorbate and aldarate metabolism: 5, 6
- Tetrahydrobiopterin metabolism: 5, 8
- Cholesterol metabolism: 5, 9
- Squalene and cholesterol synthesis: 5, 9
- O-glycan degradation: 5, 3
- Unassigned: 5, 8
- Caffeine metabolism: 4, 1
- Methane metabolism: 4, 3
- Nucleotide salvage pathway: 4, 7
- Phenylpropanoid biosynthesis: 4, 2
- Bile acid metabolism: 4, 31
- Vitamin A metabolism: 4, 12
- Selenoamino acid metabolism: 4, 21
- Benzoate degradation: 3, 4
- Zeatin biosynthesis: 3, 3
- Fluorobenzoate degradation: 3, 1
- Biosynthesis of 12-, 14- and 16-membered macrolides: 3, 2
- Geraniol degradation: 3, 8
- Lipopolysaccharide biosynthesis: 3, 4
- Fatty acid biosynthesis: 3, 2
- Isoquinoline alkaloid biosynthesis: 3, 3
- ROS detoxification: 3, 21
- D-Arginine and D-ornithine metabolism: 2, 2
- Toluene degradation: 2, 3
- Carbon fixation pathways in prokaryotes: 2, 8
- Steroid metabolism: 2, 3
- Tropane, piperidine and pyridine alkaloid biosynthesis: 2, 2
- Atrazine degradation: 2, 4
- Oxidative phosphorylation: 2, 6
- tRNA Charging: 2, 3
- Biosynthesis of siderophore group nonribosomal peptides: 2, 16
- Taurine and hypotaurine metabolism: 2, 5
- Histone phosphorylation: 2, 4
- Limonene and pinene degradation: 2, 4
- Naphthalene degradation: 2, 4
- Bile acid synthesis: 2, 11
- Others: 2, 4
- Caprolactam degradation: 1, 1
- Glycine, serine and threonine metabolism: 1, 1
- Phosphonate and phosphinate metabolism: 1, 1
- Indole alkaloid biosynthesis: 1, 2
- C5-branched dibasic acid metabolism: 1, 1
- Nicotine degradation: 1, 1
- Glycosphingolipid metabolism: 1, 1
- Arachidonic acid metabolism: 1, 1
- Primary amine metabolism: 1, 4
- Cyanoamino acid metabolism: 1, 4
- Aminophosphonate metabolism: 1, 2
- Lipoate metabolism: 1, 1
- Carbon fixation in photosynthetic organisms: 1, 1